One subsystem of JX_bin_29_pep (JianfengLiu1/Biohydrogen_GEMs_iMeta), a genome-scale metabolic model of an organism or community that the file does not name: 8 reactions and 9 genes.
The model file names no subsystems; reactions are grouped by the subsystem or pathway that their identifiers have in BiGG, VMH, KEGG or MetaCyc, so a group may be only a fragment of its pathway.

- D-Glucose 6-phosphate ⇌ Beta D glucose 6 phosphate in the cytosol. Glucose 6 phosphate isomerase (EC 5.1.3.15, 5.3.1.9), encoded by JX_bin_29_GM000205. MetaNetX MNXR99909.
- Alpha-D-Ribose 5-phosphate ⇌ D-Ribulose 5-phosphate in the cytosol. Ribose-5-phosphate isomerase (EC 5.3.1.6), encoded by JX_bin_29_GM000214. MetaNetX MNXR104084.
- D-Ribulose 5-phosphate ⇌ D-Xylulose 5-phosphate in the cytosol. Ribulose 5-phosphate 3-epimerase (EC 5.1.3.1), encoded by JX_bin_29_GM000627. Rhea 13677, 13678; KEGG R01529; MetaNetX MNXR104083.
- Phosphate + D-Xylulose 5-phosphate → Acetyl phosphate + Glyceraldehyde 3-phosphate + H2O in the cytosol. Phosphoketolase (xylulose-5-phosphate utilizing), no gene assigned.
- Alpha-D-Ribose 5-phosphate + D-Xylulose 5-phosphate ⇌ Glyceraldehyde 3-phosphate + Sedoheptulose 7-phosphate in the cytosol. Transketolase (EC 2.2.1.1), encoded by JX_bin_29_GM000470. MetaNetX MNXR104868.
- D-Erythrose 4-phosphate + D-Xylulose 5-phosphate ⇌ D-Fructose 6-phosphate + Glyceraldehyde 3-phosphate in the cytosol. Transketolase (EC 2.2.1.1), encoded by JX_bin_29_GM000470. Rhea 27626, 27627; KEGG R01830; MetaNetX MNXR104869.
- ATP + Sedoheptulose 7-phosphate → ADP + H+ + Sedoheptulose 1,7-bisphosphate in the cytosol. Phosphofructokinase (s7p) (EC 2.7.1.11), encoded by JX_bin_29_GM000161 or JX_bin_29_GM000254. Rhea 31443, 31444; KEGG R01843; MetaNetX MNXR102510.
- Sedoheptulose 1,7-bisphosphate ⇌ Dihydroxyacetone phosphate + D-Erythrose 4-phosphate in the cytosol. Sedoheptulose 1,7-bisphosphate D-glyceraldehyde-3-phosphate-lyase (EC 4.1.2.13), encoded by JX_bin_29_GM000107 or JX_bin_29_GM000512 or JX_bin_29_GM000709. Rhea 30167, 30168; KEGG R01829; MetaNetX MNXR99461.

Genes: JX_bin_29_GM000107, JX_bin_29_GM000512, JX_bin_29_GM000709, JX_bin_29_GM000205, JX_bin_29_GM000161, JX_bin_29_GM000254, JX_bin_29_GM000627, JX_bin_29_GM000214, JX_bin_29_GM000470

Subsystem: Pentose phosphate pathway